Fatty acid activation in an organism or community that the file does not name
Subsystem of JX_bin_5_pep (JianfengLiu1/Biohydrogen_GEMs_iMeta), a genome-scale metabolic model of an organism or community that the file does not name. It holds 3 reactions and 2 genes.
The model file names no subsystems; reactions are grouped by the subsystem or pathway that their identifiers have in BiGG, VMH, KEGG or MetaCyc, so a group may be only a fragment of its pathway.

reaction | equation | compartment | EC | gene rule | PMID
FACOAL160: Fatty acid  CoA ligase  hexadecanoate | ATP + CoA + Hexadecanoate (n-C16:0) -> AMP + Palmitoyl-CoA (n-C16:0CoA) + Diphosphate | cytosol | 6.2.1.3 | JX_bin_5_GM000153 or JX_bin_5_GM001634 | -
FACOAL161: Fatty acid  CoA ligase  hexadecenoate | ATP + CoA + Hexadecenoate (n-C16:1) -> AMP + Hexadecenoyl-CoA (n-C16:1CoA) + Diphosphate | cytosol | - | JX_bin_5_GM000153 or JX_bin_5_GM001634 | -
FACOAL181: Fatty acid  CoA ligase  octadecenoate | ATP + CoA + Octadecenoate (n-C18:1) -> AMP + Octadecenoyl-CoA (n-C18:1CoA) + Diphosphate | cytosol | - | JX_bin_5_GM000153 or JX_bin_5_GM001634 | -